SRR9220450.asm1 (Gibbons-Lab/2021_microbiome_course_data): Lipids
Organism: an organism or community that the file does not name
7 reactions and 11 genes.
The model file names no subsystems; reactions are grouped by the subsystem or pathway that their identifiers have in BiGG, VMH, KEGG or MetaCyc, so a group may be only a fragment of its pathway.

- Acetyl-CoA + Decanoyl CoA <-> 3-Oxododecanoyl-CoA + CoA in the cytosol. Acetyl CoA C acyltransferase  decanoyl CoA (EC 2.3.1.16), encoded by k141_78_6.
- Acetyl-CoA + Dodecanoyl CoA n C120CoA <-> 3-Oxotetradecanoyl-CoA + CoA in the cytosol. Acetyl CoA C acyltransferase  dodecanoyl CoA, encoded by k141_78_6.
- Decanoyl CoA + NAD+ <-> Trans-Dec-2-enoyl-CoA + H+ + NADH in the cytosol. Acyl CoA dehydrogenase  decanoyl CoA (EC 1.3.99.3), encoded by k141_98_158.
- Dodecanoyl CoA n C120CoA + NAD+ <-> H+ + NADH + Trans Dodec 2 enoyl CoA in the cytosol. Acyl CoA dehydrogenase  dodecanoyl CoA, encoded by k141_98_158.
- (S)-3-Hydroxydodecanoyl-CoA <-> H2O + Trans Dodec 2 enoyl CoA in the cytosol. 3 hydroxyacyl CoA dehydratase  3 hydroxydodecanoyl CoA (EC 4.2.1.17, 4.2.1.74), encoded by k141_118_235.
- NAD+ + Palmitoyl-CoA (n-C16:0CoA) <-> H+ + Trans-Hexadec-2-enoyl-CoA + NADH in the cytosol. Acyl-CoA dehydrogenase (hexadecanoyl-CoA), encoded by k141_75_32 or k141_98_158.
- Acetyl-CoA + 17 H+ + 6 Malonyl CoA + 12 NADPH -> 6 CO2 + 7 CoA + 5 H2O + 12 NADP+ + Tetradecanoate (n-C14:0) in the cytosol. B-ketoacyl synthetase (n-C14:0) (EC 2.3.1.41), encoded by (k141_34_125 and k141_92_65 and k141_92_66 and k141_92_67 and k141_92_69) or (k141_60_351 and k141_92_65 and k141_92_66 and k141_92_67 and k141_92_69 and k141_98_22).

Genes: k141_78_6, k141_98_158, k141_75_32, k141_118_235, k141_34_125, k141_92_65, k141_92_66, k141_92_67, k141_92_69, k141_60_351, k141_98_22